Organism: Rattus norvegicus
Category: Metabolic

Steps
1. NADH + Dihydroxyacetone phosphate + Hydrogen Ion => NAD + Glycerol 3-phosphate; catalyst: Glycerol-3-phosphate dehydrogenase [NAD(+)], cytoplasmic (Gpd1l)
2. Heneicosanoyl-CoA + Glycerol 3-phosphate => Coenzyme A + LPA(21:0/0:0); catalyst: Glycerol-3-phosphate acyltransferase 2, mitochondrial (Gpat2)
3. Transport: LPA(21:0/0:0) [Mitochondrial Outer Membrane] => LPA(21:0/0:0) [Endoplasmic Reticulum Membrane]
4. LPA(21:0/0:0) + Tridecanoyl-CoA => Coenzyme A + PA(21:0/13:0); catalyst: 1-acylglycerol-3-phosphate O-acyltransferase 1
5. Water + PA(21:0/13:0) => Phosphate + DG(21:0/13:0/0:0); catalyst: Lipin 2
6. Stearoyl-CoA + DG(21:0/13:0/0:0) => Coenzyme A + TG(21:0/13:0/18:0); catalyst: Diacylglycerol O-acyltransferase (Dgat1)

Linked pathways
Glycolysis via Dihydroxyacetone phosphate

Proteins
Glycerol-3-phosphate dehydrogenase [NAD(+)] (Gpd1l, D3ZAP9); Glycerol-3-phosphate acyltransferase 2, mitochondrial (Gpat2, D3ZI76); 1-acylglycerol-3-phosphate O-acyltransferase 1; Lipin 2; Diacylglycerol O-acyltransferase 1 (Dgat1, Q9ERM3)

Metabolites
Coenzyme A; DG(21:0/13:0/0:0); Dihydroxyacetone phosphate; Glycerol 3-phosphate; Heneicosanoyl-CoA; Hydrogen Ion; LPA(21:0/0:0); NAD; NADH; PA(21:0/13:0); Phosphate; Stearoyl-CoA; TG(21:0/13:0/18:0); Tridecanoyl-CoA; Water

Summary
A triglyceride (TG, triacylglycerol, TAG, or triacylglyceride) is an ester derived from glycerol and three fatty acids. Triglycerides are the main constituents of body fat in humans and other animals, as well as vegetable fat. They are also present in the blood to enable the bidirectional transference of adipose fat and blood glucose from the liver, and are a major component of human skin oils (Wikipedia). De novo biosynthesis of triglycerides is also known as the phosphatidic acid pathway, and it is mainly associated with the liver and adipose tissue. All membrane-localized enzymes are coloured dark green in the image. First, dihydroxyacetone phosphate (or glycerone phosphate) from glycolysis is used by the cytosolic enzyme glycerol-3-phosphate dehydrogenase [NAD(+)] to synthesize sn-glycerol 3-phosphate. Second, the mitochondrial outer membrane enzyme glycerol-3-phosphate acyltransferase esterifies an acyl-group to the sn-1 position of sn-glycerol 3-phosphate to form 1-acyl-sn-glycerol 3-phosphate (lysophosphatidic acid or LPA). The next three steps are localized to the endoplasmic reticulum membrane. The enzyme 1-acyl-sn-glycerol-3-phosphate acyltransferase converts LPA into phosphatidic acid (1,2-diacyl-sn-glycerol 3-phosphate) by esterifying an acyl-group to the sn-2 position of the glycerol backbone. Next, magnesium-dependent phosphatidate phosphatase catalyzes the conversion of phosphatidic acid into diacylglycerol. Last, the enzyme diacylglycerol O-acyltransferase synthesizes triacylglycerol from diacylglycerol and a fatty acyl-CoA.

Pathway: De Novo Triacylglycerol Biosynthesis TG(21:0/13:0/18:0) (SMP0104644, PW105685)